A KEGG organism pathway
Organism: Bacillus sp. HBCD-sjtu (Prokaryotes > Bacteria > Bacilli > Bacillus)
Projected from a reference pathway through KEGG orthologs, so not all of it need apply to this organism.
Only part of this genome's gene assignments is listed here.

Reactions
D-Fructose 6-phosphate => D-Glucosamine 6-phosphate. L-Glutamine + D-Fructose 6-phosphate <=> L-Glutamate + D-Glucosamine 6-phosphate (R00768, EC 2.6.1.16). Catalysed by glutamine---fructose-6-phosphate transaminase (isomerizing): glmS (CU648_15325).
dTDP-glucose => dTDP-4-oxo-6-deoxy-D-glucose. dTDP-glucose <=> dTDP-4-oxo-6-deoxy-D-glucose + H2O (R06513, EC 4.2.1.46). Catalysed by dTDP-glucose 4,6-dehydratase: rfbB (CU648_21000).
dTDP-4-dehydro-beta-L-rhamnose => dTDP-L-rhamnose. dTDP-L-rhamnose + NADP+ <=> dTDP-4-dehydro-beta-L-rhamnose + NADPH + H+ (R02777, EC 1.1.1.133). Catalysed by dTDP-4-dehydrorhamnose reductase: rfbD (CU648_21005).
UDP-glucose <=> UDP-alpha-D-galactose (R00291, EC 5.1.3.2). Catalysed by UDP-glucose 4-epimerase: galE (CU648_13135), galE (CU648_14140).

This pathway is Biosynthesis of nucleotide sugars - Bacillus sp. HBCD-sjtu.
KEGG pathway bahb01250
Class: Pathway map

Modules complete in this genome
UDP-GlcNAc biosynthesis, prokaryotes, Fru-6P => UDP-GlcNAc (M00909)
UDP-MurNAc biosynthesis, Fru-6P => UDP-MurNAc (M00995)
